One subsystem of Oscillatoria-nigro-viridis (paromita98/RECONSTRUCTION-OF-GENOME-SCALE-METABOLIC-MODEL), a genome-scale metabolic model of an organism or community that the file does not name: 3 reactions and 1 gene.

- H+ + NADPH + trdox => NADP + trdrd in the cytosol. NADPH:oxidized-thioredoxin oxidoreductase (EC 1.8.1.9, 1.6.4.5), encoded by NC_019729_1_6901785_6900868.
- NADPH + S-Glutathionyl-L-cysteine => GSH + NADP + L-Cysteine in the cytosol. L-cysteine,glutathione:NADP+ oxidoreductase (disulfide-forming) (EC 1.8.1.9, 1.6.4.5), encoded by NC_019729_1_6901785_6900868.
- 2 H+ + 2 NADPH + Methylselenic acid => 2 H2O + 2 NADP + Methaneselenol in the cytosol. methaneselenol:NADP+ oxidoreductase (EC 1.8.1.9, 1.6.4.5), encoded by NC_019729_1_6901785_6900868.

Subsystem: thioredoxin pathway